KBase model GCF_000019945.1: Glutathione metabolism
Organism: Methylorubrum populi BJ001
6 reactions and 11 genes.
The model file names no subsystems; reactions are grouped by the subsystem or pathway that their identifiers have in BiGG, VMH, KEGG or MetaCyc, so a group may be only a fragment of its pathway.

- ATP + Glycine + gamma-Glutamylcysteine -> ADP + Phosphate + GSH + H+ in the cytosol. gamma-L-Glutamyl-L-cysteine:glycine ligase (ADP-forming) (EC 6.3.2.3), encoded by gshB. KEGG R00497.
- H2O2 + 2 GSH -> 2 H2O + Oxidized glutathione in the cytosol. Glutathione:hydrogen-peroxide oxidoreductase (EC 1.11.1.9), encoded by MPOP_RS16175 and MPOP_RS01940. KEGG R00274.
- NADP + 2 GSH <-> NADPH + H+ + Oxidized glutathione in the cytosol. glutathione:NADP+ oxidoreductase (EC 1.6.4.2, 1.8.1.7), encoded by gorA. KEGG R00115.
- H2O + GSH <-> L-Glutamate + Cys-Gly in the cytosol. glutathione gamma-glutamylaminopeptidase (EC 2.3.2.2, 3.4.19.13), encoded by ggt and ggt and MPOP_RS04850. KEGG R00494.
- ATP + L-Glutamate + L-Cysteine -> ADP + Phosphate + H+ + gamma-Glutamylcysteine in the cytosol. L-Glutamate:L-cysteine gamma-ligase (ADP-forming) (EC 6.3.2.2), encoded by MPOP_RS04165. KEGG R00894.
- H2O + Cys-Gly <-> Glycine + L-Cysteine in the cytosol. L-cysteinylglycine dipeptidase (EC 3.4.11.1, 3.4.11.2, 3.4.11.23), encoded by (map and map) or MPOP_RS19520 or pepN or MPOP_RS15710. KEGG R00899.